One subsystem of Carnobacterium_maltaromaticum_S41_bc36_testmultiplegenomes (TheMEMOLab/SalmonMicrobialGenomeAtlas_SMGA), a genome-scale metabolic model of Carnobacterium maltaromaticum: 9 reactions and 10 genes.

- 2-Oxoglutarate + N6-Acetyl-LL-2,6-diaminoheptanedioate <-> N Acetyl L 2 amino 6 oxopimelate + L-glutamate in the cytosol. Acetyl-L,L-diaminopimelate aminotransferase, encoded by Carnobacterium_maltaromaticum_S41_bc36__testmultiplegenomes.RAST.CDS.2652 or Carnobacterium_maltaromaticum_S41_bc36__testmultiplegenomes.RAST.CDS.2651.
- Water + N6-Acetyl-LL-2,6-diaminoheptanedioate -> LL-2,6-Diaminoheptanedioate + Acetate in the cytosol. N-acetyl-L,L-diaminopimelate deacetylase irreversible, encoded by Carnobacterium_maltaromaticum_S41_bc36__testmultiplegenomes.RAST.CDS.2498.
- LL-2,6-Diaminoheptanedioate <-> meso-2,6-Diaminoheptanedioate in the cytosol. diaminopimelate epimerase (EC 5.1.1.7), encoded by Carnobacterium_maltaromaticum_S41_bc36__testmultiplegenomes.RAST.CDS.1390.
- meso-2,6-Diaminoheptanedioate + proton -> Carbon dioxide + L-lysine in the cytosol. diaminopimelate decarboxylase (EC 4.1.1.20), encoded by Carnobacterium_maltaromaticum_S41_bc36__testmultiplegenomes.RAST.CDS.1756.
- L-Aspartate 4-semialdehyde + Pyruvate -> 2,3-Dihydrodipicolinate + 2 Water + proton in the cytosol. dihydrodipicolinate synthase, encoded by Carnobacterium_maltaromaticum_S41_bc36__testmultiplegenomes.RAST.CDS.1628.
- 2,3-Dihydrodipicolinate + proton + Nicotinamide adenine dinucleotide phosphate - reduced -> Nicotinamide adenine dinucleotide phosphate + 2,3,4,5-Tetrahydrodipicolinate in the cytosol. dihydrodipicolinate reductase (NADPH) (EC 1.3.1.26), encoded by Carnobacterium_maltaromaticum_S41_bc36__testmultiplegenomes.RAST.CDS.1780.
- Nicotinamide adenine dinucleotide + 2,3,4,5-Tetrahydrodipicolinate <-> 2,3-Dihydrodipicolinate + proton + Nicotinamide adenine dinucleotide - reduced in the cytosol. 2,3,4,5-Tetrahydrodipicolinate:NAD+ oxidoreductase, encoded by Carnobacterium_maltaromaticum_S41_bc36__testmultiplegenomes.RAST.CDS.1780.
- L-2-Amino-6-oxopimelate -> Water + proton + 2,3,4,5-Tetrahydrodipicolinate in the cytosol. L-2-Amino-6-oxopimelate conversion to 2,3,4,5-Tetrahydrodipicolinate (spontaneous), no gene assigned.
- Water + N-Succinyl-LL-2,6-diaminoheptanedioate -> LL-2,6-Diaminoheptanedioate + Succinate in the cytosol. succinyl-diaminopimelate desuccinylase (EC 3.5.1.18), encoded by Carnobacterium_maltaromaticum_S41_bc36__testmultiplegenomes.RAST.CDS.1262 or Carnobacterium_maltaromaticum_S41_bc36__testmultiplegenomes.RAST.CDS.543 or Carnobacterium_maltaromaticum_S41_bc36__testmultiplegenomes.RAST.CDS.3207.

Subsystem: Lysine metabolism